One subsystem of denitrification_state (tracykuper/mimics), a genome-scale metabolic model of Pseudomonas aeruginosa UCBPP-PA14: 17 reactions and 14 genes.

- L-Aspartate + Carbamoylphosphate → Phosphate + 2 H+ + N-Carbamoyl-L-aspartate in the default. Aspartate carbamoyltransferase (EC 2.1.3.2), encoded by pyrB [PA14_05260]. Rhea 20013, 20014; KEGG R01397; MetaNetX MNXR856.
- H+ + N-Carbamoyl-L-aspartate → H2O + S-Dihydroorotate in the default. Dihydroorotase (EC 3.5.2.3), encoded by pyrC [PA14_18710]. Rhea 24296, 24297; KEGG R01993; MetaNetX MNXR1576.
- S-Dihydroorotate + Ubiquinone-8 → Orotate + Ubiquinol-8 in the default. dihydoorotic acid dehydrogenase (quinone8) (EC 1.3.3.1, 1.3.5.2), encoded by pyrD [PA14_24640]. Rhea 28687, 28688; MetaNetX MNXR68704. *PY 06/11/14 Fixed the arrow from rightarrow to leqrightarrow. Was causing problems when I was checking mass imbalances. *JAB 04/16/14 - fixed ub8 ref; ASB 03/27/14 - tentative subsystem assignment; JAB 01/28/14 - MetaCyc indicates irreversibility
- PRPP + Orotate → PPi + Orotidylic acid + H+ in the default. Orotate phosphoribosyltransferase (EC 2.4.2.10), encoded by pyrE [PA14_70370]. Rhea 10380, 10381; KEGG R01870; MetaNetX MNXR69599. *JAB 01/31/14 - switched reaction directionality syntax, MetaCyc indicates reversibility and needs to be reversible for v6 growth
- H+ + Orotidylic acid → CO2 + UMP in the default. Orotidine-5'-phosphate decarboxylase (EC 4.1.1.23), encoded by pyrF [PA14_26890]. Rhea 11596, 11597; KEGG R00965; MetaNetX MNXR3967.
- ATP + UMP → ADP + UDP in the default. UMP kinase (EC 2.7.4.-, 2.7.4.14, 2.7.4.22, 2.7.4.4), encoded by pyrH [PA14_17080]. Rhea 24400, 24401; KEGG R00158; MetaNetX MNXR70052.
- ATP + CMP → ADP + CDP in the default. Cytidylate kinase (CMP) (EC 2.7.4.14, 2.7.4.25), encoded by cmk [PA14_23320]. Rhea 11600, 11601; KEGG R00512; MetaNetX MNXR68619.
- CDP + trdrd → H2O + dCDP + trdox in the default. Ribonucleoside-diphosphate reductase (CDP) (EC 1.17.4.1), encoded by nrdA [PA14_49460] and nrdB [PA14_49470]. KEGG R02024; MetaNetX MNXR84122. *JAB 01/31/14 - switched reaction directionality syntax, function still matches SEED/MetaCyc
- ADP + dCDP → ATP + dCMP in the default. Cytidylate kinase (dCMP) (EC 2.7.4.14, 2.7.4.25), encoded by cmk [PA14_23320]. Rhea 25094, 25095; KEGG R01665; MetaNetX MNXR68625.
- NADPH + H+ + trdox → NADP + trdrd in the default. Thioredoxin reductase (NADPH) (EC 1.6.4.5, 1.8.1.9), encoded by trxB1 [PA14_30280] or trxB2 [PA14_53290]. KEGG R02016; MetaNetX MNXR84310. *JAB 06/30/14 - correct according to KEGG
- UDP + trdrd → H2O + dUDP + trdox in the default. Ribonucleoside-diphosphate reductase (UDP) (EC 1.17.4.1), encoded by nrdA [PA14_49460] and nrdB [PA14_49470]. KEGG R02018; MetaNetX MNXR84124. *JAB 01/31/14 - switched reaction directionality syntax, function still matches SEED/MetaCyc
- ADP + dUDP → ATP + dUMP in the default. Uridylate kinase (dUMP) (EC 2.7.4.4, 2.7.4.9), encoded by pyrH [PA14_17080]. Rhea 30655, 30656; KEGG R02098; MetaNetX MNXR70065.
- 5-10-Methylenetetrahydrofolate + dUMP → dTMP + Dihydrofolate in the default. Thymidylate synthase (EC 2.1.1.45), encoded by thyA [PA14_04480]. Rhea 12104, 12105; KEGG R02101; MetaNetX MNXR5095. *JAB 07/16/14 - corrected subsystem assignment
- ATP + CDP → ADP + CTP in the default. Nucleoside-diphosphate kinase (ATP:CDP) (EC 2.7.4.6), encoded by ndk [PA14_14820]. Rhea 25237, 25238; KEGG R00570; MetaNetX MNXR69531.
- ATP + dTDP → ADP + TTP in the default. Nucleoside-diphosphate kinase (ATP:dTDP) (EC 2.7.4.6), encoded by ndk [PA14_14820]. Rhea 27682, 27683; KEGG R02093; MetaNetX MNXR69532.
- ATP + UDP → ADP + UTP in the default. Nucleoside-diphosphate kinase (ATP:UDP) (EC 2.7.4.6), encoded by ndk [PA14_14820]. Rhea 25098, 25099; KEGG R00156; MetaNetX MNXR69530.
- H2O + ATP + L-Glutamine + UTP → ADP + Phosphate + L-Glutamate + CTP + 2 H+ in the default. CTP synthase (glutamine) (EC 6.3.4.2), encoded by pyrG [PA14_17290]. Rhea 26426, 26427; KEGG R00573; MetaNetX MNXR32700.

Subsystem: Pyrimidine metabolism